One subsystem of 31973.0 (lanl/friendlyNets), a genome-scale metabolic model of Eggerthia catenaformis: 13 reactions and 9 genes.
The model file names no subsystems; reactions are grouped by the subsystem or pathway that their identifiers have in BiGG, VMH, KEGG or MetaCyc, so a group may be only a fragment of its pathway.

1. L-Tyrosine:2-oxoglutarate aminotransferase, EC 2.6.1.1, 2.6.1.5, 2.6.1.57
   2-Oxoglutarate + L-Tyrosine ⇌ L-Glutamate + p-hydroxyphenylpyruvate  (cytosol)
   Genes: WP_086433048.1 or WP_086432573.1 or WP_144251093.1 or WP_026624653.1 or WP_086432137.1 or WP_144251093.1

2. 4-Hydroxyphenylpyruvate:oxygen oxidoreductase (hydroxylating,decarboxylating), EC 1.13.11.27
   O2 + p-hydroxyphenylpyruvate → Homogentisate + CO2  (cytosol)
   Genes: WP_144251056.1 or WP_086433068.1

3. rxn03394, EC 1.14.13.-
   2-Octaprenylphenol + NADPH + O2 + H+ → 2-Octaprenyl-6-hydroxyphenol + H2O + NADP  (cytosol)
   Genes: WP_086432563.1 or WP_202971336.1

4. chorismate pyruvate-lyase (4-hydroxybenzoate-forming), EC 4.1.3.40
   Chorismate → 4-Hydroxybenzoate + Pyruvate  (cytosol)

5. all-trans-octaprenyl-diphosphate:4-hydroxybenzoate 3-octaprenyltransferase, EC 2.5.1.-, 2.5.1.39
   4-Hydroxybenzoate + Farnesylfarnesylgeraniol → 3-Octaprenyl-4-hydroxybenzoate + PPi + H+  (cytosol)

6. Chorismate hydroxymutase, EC 5.4.4.2, 5.4.99.6
   Chorismate → Isochorismate  (cytosol)

7. 2-succinyl-5-enolpyruvyl-6-hydroxy-3-cyclohexene-1-carboxylate synthase, EC 2.2.1.9
   2-Oxoglutarate + H+ + Isochorismate → CO2 + 2-Succinyl-5-enolpyruvyl-6-hydroxy-3-cyclohexene-1-carboxylate  (cytosol)

8. 2-succinyl-6-hydroxy-2,4-cyclohexadiene-1-carboxylate synthase, EC 4.2.99.20
   2-Succinyl-5-enolpyruvyl-6-hydroxy-3-cyclohexene-1-carboxylate → SHCHC + Pyruvate  (cytosol)

9. (1R,6R)-6-hydroxy-2-succinylcyclohexa-2,4-diene-1-carboxylate hydrolyase (2-succinylbenzoate-forming), EC 4.2.1.113
   SHCHC → H2O + Succinylbenzoate  (cytosol)

10. O-Succinylbenzoate:CoA ligase (AMP-forming), EC 6.2.1.26
   Succinylbenzoate + ATP + CoA → PPi + AMP + H+ + Succinylbenzoyl-CoA  (cytosol)

11. rxn03396, EC 1.14.13.-
   2-Octaprenyl-6-methoxyphenol + NADPH + O2 → H2O + NADP + H+ + 2-Octaprenyl-6-methoxy-1,4-benzoquinone  (cytosol)

12. rxn03397_c0, EC 2.1.1.201
   2-Octaprenyl-6-methoxy-1,4-benzoquinone + S-Adenosyl-L-methionine → 2-Octaprenyl-3-methyl-6-methoxy-1,4-benzoquinone + S-Adenosyl-homocysteine + H+  (cytosol)

13. 2-Octaprenyl-3-methyl-6-methoxy-1,4-benzoquinone ,NADPH2:oxygen oxidoreductase, EC 1.14.13.-
   NADPH + O2 + H+ + 2-Octaprenyl-3-methyl-6-methoxy-1,4-benzoquinone → 2-Octaprenyl-3-methyl-5-hydroxy-6-methoxy-1,4-benzoquinone + H2O + NADP  (cytosol)

Subsystem: Ubiquinone and other terpenoid-quinone biosynthesis